Fatty acid activation in an organism or community that the file does not name
Subsystem of 1101 (emmaatlls/git_repository_emma), a genome-scale metabolic model of an organism or community that the file does not name. It holds 7 reactions and 4 genes.
The model file names no subsystems; reactions are grouped by the subsystem or pathway that their identifiers have in BiGG, VMH, KEGG or MetaCyc, so a group may be only a fragment of its pathway.

reaction | equation | compartment | EC | gene rule | PMID
Fatty acid  CoA ligase  hexadecanoate | ATP + CoA + Hexadecanoate (n-C16:0) -> AMP + Palmitoyl-CoA (n-C16:0CoA) + Diphosphate | cytosol | 6.2.1.3 | HAOEBK_02322 or HAOEBK_02884 or HAOEBK_05337 or HAOEBK_05963 | -
Fatty acid  CoA ligase  hexadecenoate | ATP + CoA + Hexadecenoate (n-C16:1) -> AMP + Hexadecenoyl-CoA (n-C16:1CoA) + Diphosphate | cytosol | - | HAOEBK_02322 or HAOEBK_02884 or HAOEBK_05337 or HAOEBK_05963 | -
Fatty acid  CoA ligase  octadecanoate | ATP + CoA + Octadecanoate (n-C18:0) -> AMP + Diphosphate + Stearoyl-CoA (n-C18:0CoA) | cytosol | 6.2.1.3 | HAOEBK_02322 | -
Fatty acid  CoA ligase  octadecenoate | ATP + CoA + Octadecenoate (n-C18:1) -> AMP + Octadecenoyl-CoA (n-C18:1CoA) + Diphosphate | cytosol | - | HAOEBK_02322 or HAOEBK_02884 or HAOEBK_05337 or HAOEBK_05963 | -
Fatty-acid--CoA ligase | ATP + CoA + Vaccenic acid -> AMP + Diphosphate + Vaccenyl coenzyme A | cytosol | - | HAOEBK_02322 | -
Linoleic acid:CoA ligase (AMP-forming) | ATP + CoA + Linoleic acid (all cis C18:2) n-6 -> AMP + Linoleic coenzyme A + Diphosphate | cytosol | 6.2.1.3 | HAOEBK_02322 | -
Fatty-acid--CoA ligase (octanoate) | ATP + CoA + Octanoate (n-C8:0) -> AMP + Octanoyl-CoA (n-C8:0CoA) + Diphosphate | cytosol | 6.2.1.3 | HAOEBK_02322 | -

Genes: HAOEBK_02322, HAOEBK_02884, HAOEBK_05337, HAOEBK_05963